# Cardiolipin Biosynthesis CL(12:0/14:1(11Z)/16:0/30:0) (SMP0005637, PW006435)

Organism: Saccharomyces cerevisiae
Category: Metabolite Pathway / Metabolic

## Description
The biosynthesis of cardiolipin (CL) begins in the endoplasmic reticulum. Glycerone phosphate interacts with an NADPH resulting in the release of NADP and glycerol 3-phosphate. Glycerol 3-phosphate reacts with glycerol-3-phosphate O-acyltransferase resulting in the release of 1-acyl-sn-glycerol 3-phosphate (lysophosphatidic acid or LysoPA). The resulting compound reacts with an acyl-CoA via lysophosphatidate acyltransferase, resulting in the release of a phosphatidic acid (PA or 1,2-diacyl-sn-glycerol 3-phosphate). Phosphatidic acid is transported to the mitochondrial outer membrane. Once in, it gets transported into the mitochondrial inner membrane. The phosphatidic acid reacts with cytidine triphosphate through a phosphatidate cytidyltransferase resulting in the release of a CDP-diacylglycerol (CDP-DG). The resulting compound reacts with a glycerol 3-phosphate through a CDP-diacylglycerol-glycerol-3-phosphate 3-phosphatidyltransferase resulting in the release of cytidine monophosphate and phosphatidylglycerophosphate (PGP). PGP reacts with phosphatidylglycerophosphatase GEP4 resulting in the release of phosphatidylglycerol (PG). PG reacts with a CDP-DG through a cardiolipin synthase resulting in the release of CL and cytidine monophosphate. Cardiolipin remodelling begins with the removal of an acyl chain to form 1-monolysocardiolipin (1-MLCL) via the lipase Cld1p. This is followed by the enzyme Taz1p transferring an acyl chain from a phospholipid (e.g. phosphatidylcholine) to reform cardiolipin.

## Reactions and transport
1. Hydrogen Ion + Glycerone phosphate + NADPH => NADP + Glycerol 3-phosphate
2. (2E)-Hexadecenoyl-CoA + Glycerol 3-phosphate => Coenzyme A + 1-palmitoylglycerol 3-phosphate; catalyst: Glycerol-3-phosphate O-acyltransferase (GPT2, SCT1)
3. Palmityl-CoA + 1-palmitoylglycerol 3-phosphate => Coenzyme A + PA(12:0/14:1(11Z)); catalyst: oleoyl-CoA: lysophosphatidate acyltransferase (LOA1, ALE1, TGL4, SLC1, TGL5)
4. Transport: PA(12:0/14:1(11Z)) [Endoplasmic Reticulum] => PA(12:0/14:1(11Z)) [Mitochondrial Outer Membrane]; transporter: ERMES COMPLEX (MMM1, MDM12, MDM10, MDM34)
5. Transport: PA(12:0/14:1(11Z)) [Mitochondrial Outer Membrane] => PA(12:0/14:1(11Z)) [Inner Membrane]; transporter: Ups1/Mdm35p heterodimer (UPS1, MDM35)
6. PA(12:0/14:1(11Z)) + Cytidine triphosphate + Hydrogen Ion => CDP-DG(12:0/14:1(11Z)) + Pyrophosphate; catalyst: Phosphatidate cytidylyltransferase (CDS1, TAM41); EC 2.7.7.41
7. CDP-DG(12:0/14:1(11Z)) + Glycerol 3-phosphate => Cytidine monophosphate + PGP(16:0/16:0) + Hydrogen Ion; catalyst: CDP-diacylglycerol--glycerol-3-phosphate 3-phosphatidyltransferase (PGS1); EC 2.7.8.5
8. Water + PGP(16:0/16:0) => PG(16:0/16:0) + Phosphate; catalyst: Phosphatidylglycerophosphatase GEP4, mitochondrial (GEP4); EC 3.1.3.27
9. CDP-DG(16:0/30:0) + PG(16:0/16:0) => Cytidine monophosphate + Hydrogen Ion + CL(12:0/14:1(11Z)/16:0/30:0); catalyst: Cardiolipin synthase (CMP-forming) (CRD1); EC 2.7.8.41
10. CL(12:0/14:1(11Z)/16:0/30:0) => CL(12:0/14:1(11Z)/16:0/30:0) (the change is not specified)
11. CL(12:0/14:1(11Z)/16:0/30:0) => 1-MLCL(0:0/16:0/16:0/16:0); catalyst: lipase Cldp1 (CENPK1137D_3078)
12. 1-MLCL(0:0/16:0/16:0/16:0) => 2-MLCL(16:0/16:0/16:0/0:0)
13. 2-MLCL(16:0/16:0/16:0/0:0) => 2-MLCL(16:0/16:0/16:0/0:0) (the change is not specified)
14. 2-MLCL(16:0/16:0/16:0/0:0) => CL(12:0/14:1(11Z)/16:0/30:0); catalyst: transacylase Taz1p (CENPK1137D_1833)

## Proteins
Glycerol-3-phosphate O-acyltransferase 2 (GPT2, P36148); Glycerol-3-phosphate O-acyltransferase 1 (SCT1, P32784); acyl-CoA:lyso-phospholipid acyltransferase (ALE1, Q08548); Probable 1-acyl-sn-glycerol-3-phosphate acyltransferase (SLC1, P33333); Lipase 4 (TGL4, P36165); Lysophosphatidic acid:oleoyl-CoA acyltransferase 1 (LOA1, Q06508); Lipase 5 (TGL5, Q12043); CDP-diacylglycerol--glycerol-3-phosphate 3-phosphatidyltransferase (PGS1, P25578); Phosphatidate cytidylyltransferase, mitochondrial (TAM41, P53230); Phosphatidylglycerophosphatase GEP4, mitochondrial (GEP4, P38812); Protein UPS1, mitochondrial (UPS1, Q05776); Mitochondrial distribution and morphology protein 34 (MDM34, P53083); Phosphatidate cytidylyltransferase (CDS1, P38221); Mitochondrial distribution and morphology protein 35 (MDM35, O60200); Maintenance of mitochondrial morphology protein 1 (MMM1, P41800); Mitochondrial distribution and morphology protein 10 (MDM10, P18409); Mitochondrial distribution and morphology protein 12 (MDM12, Q92328); Cardiolipin synthase (CMP-forming) (CRD1, Q07560); lipase Cldp1 (CENPK1137D_3078, N1P9W4); transacylase Taz1p (CENPK1137D_1833, N1NWI7)

## Metabolites
(2E)-Hexadecenoyl-CoA; 1-MLCL(0:0/16:0/16:0/16:0); 1-palmitoylglycerol 3-phosphate; 2-MLCL(16:0/16:0/16:0/0:0); CDP-DG(12:0/14:1(11Z)); CDP-DG(16:0/30:0); CL(12:0/14:1(11Z)/16:0/30:0); Coenzyme A; Cytidine monophosphate; Cytidine triphosphate; Glycerol 3-phosphate; Glycerone phosphate; Hydrogen Ion; NADP; NADPH; PA(12:0/14:1(11Z)); PG(16:0/16:0); PGP(16:0/16:0); Palmityl-CoA; Phosphate; Pyrophosphate; Water

## References
PMID 8196651, PMID 7961476, PMID 15210723, PMID 7476212, PMID 8789261, PMID 9169874, PMID 11544256, PMID 8196765, PMID 24374639, PMID 7608137, PMID 1332308, PMID 8972579, PMID 8203164